Tyrosine metabolism - Listeria monocytogenes SLCC5850 (serotype 1/2a)
KEGG pathway lmoc00350
Organism: Listeria monocytogenes SLCC5850 (serotype 1/2a) (Prokaryotes > Bacteria > Bacilli > Listeria)
Projected from a reference pathway through KEGG orthologs, so not all of it need apply to this organism.
Class: Metabolism > Amino acid metabolism

Reactions
- L-Tyrosine <=> 3-(4-Hydroxyphenyl)pyruvate. L-Tyrosine + 2-Oxoglutarate <=> 3-(4-Hydroxyphenyl)pyruvate + L-Glutamate (R00734, EC 2.6.1.1, 2.6.1.9). Catalysed by aspartate aminotransferase: aspB-1 (LMOSLCC5850_1959); histidinol-phosphate aminotransferase: hisC (LMOSLCC5850_1987).
- Succinate semialdehyde => Succinate. Succinate semialdehyde + NAD+ + H2O <=> Succinate + NADH + H+ (R00713, EC 1.2.1.16). Catalysed by succinate-semialdehyde dehydrogenase / glutarate-semialdehyde dehydrogenase: gabD (LMOSLCC5850_0916).
- Succinate semialdehyde => Succinate. Succinate semialdehyde + NADP+ + H2O <=> Succinate + NADPH + H+ (R00714, EC 1.2.1.16, 1.2.1.79). Catalysed by succinate-semialdehyde dehydrogenase / glutarate-semialdehyde dehydrogenase: gabD.
- 3,4-Dihydroxyphenylethyleneglycol <=> 3,4-Dihydroxymandelaldehyde. 3,4-Dihydroxyphenylethyleneglycol + NAD+ <=> 3,4-Dihydroxymandelaldehyde + NADH + H+ (R04880, EC 1.1.1.1). Catalysed by acetaldehyde dehydrogenase / alcohol dehydrogenase: adhE (LMOSLCC5850_1699).
